AGORA2 Staphylococcus aureus M0154: Glycerophospholipid metabolism (part 1 of 2)
Organism: Staphylococcus aureus M0154
160 reactions and 22 genes.

- 14-methyl-hexa-decanoyl-ACP + CoA <=> acyl carrier protein + fa12coa,Anteiso-C17:0 CoA Anteisoheptadecanoyl-CoA in the cytosol. 14-methyl-hexa-decanoyl-ACP[acyl-carrier-protein] transferase (EC 2.3.1.180), encoded by UG7_RS14060.
- 2-methylbutanoyl-CoA(4-) + acyl carrier protein <=> 2-methylbutanoyl-ACP,2-methylbutyryl-ACP + CoA in the cytosol. 2-methylbutanoyl-CoA[acyl-carrier-protein] transferase (EC 2.3.1.180), encoded by UG7_RS14060.
- 12-methyl-tetra-decanoyl-ACP + CoA <=> acyl carrier protein + fa4coa,Anteiso-C15:0 CoA Anteisopentadecanoyl-CoA in the cytosol. 12-methyl-tetra-decanoyl-ACP[acyl-carrier-protein] transferase (EC 2.3.1.180), encoded by UG7_RS14060.
- acyl carrier protein + isobutyryl-CoA(4-) <=> 2-methylpropionyl-ACP,isobutyryl-ACP + CoA in the cytosol. 2-methylpropionyl-CoA[acyl-carrier-protein] transferase (EC 2.3.1.180), encoded by UG7_RS14060.
- 14-methyl-pentadecanoyl-ACP + CoA <=> acyl carrier protein + fa6coa,Iso-C16:0 CoA Isohexadecanoyl-CoA in the cytosol. 14-methyl-pentadecanoyl-ACP[acyl-carrier-protein] transferase (EC 2.3.1.180), encoded by UG7_RS14060.
- 15-methyl-hexa-decanoyl-ACP + CoA <=> acyl carrier protein + fa11coa, Iso-C17:0 CoA Isoheptadecanoyl-CoA in the cytosol. 15-methyl-hexa-decanoyl-ACP[acyl-carrier-protein] transferase (EC 2.3.1.180), encoded by UG7_RS14060.
- 13-methyl-tetra-decanoyl-ACP + CoA <=> acyl carrier protein + fa3coa,Iso-C15:0 CoA Isopentadecanoyl-CoA in the cytosol. 13-methyl-tetra-decanoyl-ACP[acyl-carrier-protein] transferase (EC 2.3.1.180), encoded by UG7_RS14060.
- 12-methyl-tridecanoyl-ACP + CoA <=> acyl carrier protein + fa1coa,Iso-C14:0 CoA Isotetradecanoyl-CoA in the cytosol. 12-methyl-tridecanoyl-ACP[acyl-carrier-protein] transferase (EC 2.3.1.180), encoded by UG7_RS14060.
- acyl carrier protein + Isovaleryl-CoA <=> 3-methylbutanoyl-ACP,isovaleryl-ACP + CoA in the cytosol. 3-methylbutanoyl-CoA[acyl-carrier-protein] transferase (EC 2.3.1.180), encoded by UG7_RS14060.
- CoA + Palmitoyl-ACP (n-C16:0ACP) <=> acyl carrier protein + Palmitoyl-CoA (n-C16:0CoA) in the cytosol. hexadecanoyl-ACP[acyl-carrier-protein] transferase (EC 2.3.1.180), encoded by UG7_RS14060.
- CoA + Octadecanoyl-ACP (n-C18:0ACP) <=> acyl carrier protein + Stearoyl-CoA (n-C18:0CoA) in the cytosol. stearyl-ACP[acyl-carrier-protein] transferase (EC 2.3.1.180), encoded by UG7_RS14060.
- CoA + Myristoyl-ACP (n-C14:0ACP) <=> acyl carrier protein + Tetradecanoyl-CoA (n-C14:0CoA) in the cytosol. tetradecanoyl-ACP[acyl-carrier-protein] transferase (EC 2.3.1.180), encoded by UG7_RS14060.
- 1-tetradecanoyl-sn-glycerol 3-phosphate + Tetradecanoyl-CoA (n-C14:0CoA) => CoA + 1,2-ditetradecanoyl-sn-glycerol 3-phosphate in the cytosol. myristoyl-1-acylglycerol-3-phosphate O-acyltransferase (EC 2.3.1.51), encoded by UG7_RS16485.
- CTP + H+ + 1,2-ditetradecanoyl-sn-glycerol 3-phosphate => CDP-1,2-ditetradecanoylglycerol + Diphosphate in the cytosol. CDP-diacylglycerol synthetase (n-C14:0) (EC 2.7.7.41), encoded by UG7_RS14220.
- CDP-1,2-ditetradecanoylglycerol + Glycerol 3-phosphate => CMP + H+ + Phosphatidylglycerophosphate (ditetradecanoyl, n-C14:0) in the cytosol. Phosphatidylglycerol synthase (n-C14:0) (EC 2.7.8.5), encoded by UG7_RS14330.
- 1-octadecanoyl-sn-glycerol 3-phosphate + Stearoyl-CoA (n-C18:0CoA) => CoA + 1,2-dioctadecanoyl-sn-glycerol 3-phosphate in the cytosol. stearoyl-1-acylglycerol-3-phosphate O-acyltransferase (EC 2.3.1.51), encoded by UG7_RS16485.
- CTP + H+ + 1,2-dioctadecanoyl-sn-glycerol 3-phosphate => CDP-1,2-dioctadecanoylglycerol + Diphosphate in the cytosol. CDP-diacylglycerol synthetase (n-C18:0) (EC 2.7.7.41), encoded by UG7_RS14220.
- CDP-1,2-dioctadecanoylglycerol + Glycerol 3-phosphate => CMP + H+ + Phosphatidylglycerophosphate (dioctadecanoyl, n-C18:0) in the cytosol. Phosphatidylglycerol synthase (n-C18:0) (EC 2.7.8.5), encoded by UG7_RS14330.
- H2O + Phosphatidylglycerophosphate (dioctadecanoyl, n-C18:0) => Phosphatidylglycerol (dioctadecanoyl, n-C18:0) + phosphate in the cytosol. phosphatidylglycerol phosphate phosphatase (n-C18:0) (EC 3.1.3.27), no gene assigned.
- 2 Phosphatidylglycerol (dioctadecanoyl, n-C18:0) <=> cardiolipin (tetraoctadecanoyl, n-C18:0) + Glycerol in the cytosol. stearoyl-cardiolipin synthase (EC 2.7.8.-), encoded by UG7_RS05040 or UG7_RS14510.
- 2 Phosphatidylglycerol (ditetradecanoyl, n-C14:0) <=> cardiolipin (tetratetradecanoyl, n-C14:0) + Glycerol in the cytosol. myristoyl-cardiolipin synthase (EC 2.7.8.-), encoded by UG7_RS14510 or UG7_RS05040.
- 2 Phosphatidylglycerol (dihexadecanoyl, n-C16:0) <=> cardiolipin (tetrahexadecanoyl, n-C16:0) + Glycerol in the cytosol. palmitoyl-cardiolipin synthase (EC 2.7.8.-), encoded by UG7_RS14510 or UG7_RS05040.
- 2 Phosphatidylglycerol (12-methyl-tetradecanoyl, anteiso-C15) <=> cardiolipin (12-methyl-tetradecanoyl, anteiso-C15) + Glycerol in the cytosol. anteisopentadecanoyl-cardiolipin synthase (EC 2.7.8.-), encoded by UG7_RS14510 or UG7_RS05040.
- 2 Phosphatidylglycerol (14-methyl-hexadecanoyl, anteiso-C17) <=> cardiolipin (14-methyl-hexadecanoyl, anteiso-C17) + Glycerol in the cytosol. anteisoheptadecanoyl-cardiolipin synthase (EC 2.7.8.-), encoded by UG7_RS14510 or UG7_RS05040.
- 2 Phosphatidylglycerol (12-methyltridecanoyl, iso-C14) <=> cardiolipin (12-methyl-tridecanoyl, iso-C14) + Glycerol in the cytosol. isotetradecanoyl-cardiolipin synthase (EC 2.7.8.-), encoded by UG7_RS14510 or UG7_RS05040.
- 2 Phosphatidylglycerol (13-methyltetradecanoyl, iso-C15) <=> cardiolipin (13-methyl-tetradecanoyl, iso-C15) + Glycerol in the cytosol. isopentadecanoyl-cardiolipin synthase (EC 2.7.8.-), encoded by UG7_RS05040 or UG7_RS14510.
- 2 Phosphatidylglycerol (14-methylpentadecanoyl, iso-C16) <=> cardiolipin (14-methyl-pentadecanoyl, iso-C16) + Glycerol in the cytosol. isohexadecanoyl-cardiolipin synthase (EC 2.7.8.-), encoded by UG7_RS05040 or UG7_RS14510.
- 2 Phosphatidylglycerol (15-methyl-hexadecanoyl, iso-C17) <=> cardiolipin (15-methyl-hexadecanoyl, iso-C17) + Glycerol in the cytosol. isoheptadecanoyl-cardiolipin synthase (EC 2.7.8.-), encoded by UG7_RS14510 or UG7_RS05040.
- ATP + Glycerol => ADP + Glycerol 3-phosphate + H+ in the cytosol. Glycerol Kinase (EC 2.7.1.30), encoded by UG7_RS14410.
- Dodecanoyl-ACP (n-C12:0ACP) + Glycerol 3-phosphate => 1-acyl-sn-glycerol 3-phosphate(2-) + acyl carrier protein in the cytosol. glycerol-3-phosphate acyltransferase (C12:0) (EC 2.3.1.15), encoded by UG7_RS14055 and UG7_RS14680.
- 1-acyl-sn-glycerol 3-phosphate(2-) + Dodecanoyl-ACP (n-C12:0ACP) => acyl carrier protein + 1,2-didodecanoyl-sn-glycerol 3-phosphate in the cytosol. 1-tetradecanoyl-sn-glycerol 3-phosphate O-acyltransferase (n-C12:0) (EC 2.3.1.51), encoded by UG7_RS16485.
- CTP + H+ + 1,2-didodecanoyl-sn-glycerol 3-phosphate => CDP-1,2-didodecanoylglycerol + Diphosphate in the cytosol. CDP-diacylglycerol synthetase (n-C12:0) (EC 2.7.7.41), encoded by UG7_RS14220.
- CDP-1,2-didodecanoylglycerol + Glycerol 3-phosphate => CMP + H+ + Phosphatidylglycerophosphate (didodecanoyl, n-C12:0) in the cytosol. Phosphatidylglycerol synthase (n-C12:0) (EC 2.7.8.5), encoded by UG7_RS14330.
- 1-acyl-sn-glycerol 3-phosphate(2-) + H2O => laurate + Glycerol 3-phosphate + H+ in the cytosol. Lysophospholipase L1 (2-acylglycerophosphotidate, n-C12:0) (EC 3.1.1.5), encoded by UG7_RS14420 or UG7_RS16665.
- Glycerol 3-phosphate + Myristoyl-ACP (n-C14:0ACP) => 1-tetradecanoyl-sn-glycerol 3-phosphate + acyl carrier protein in the cytosol. glycerol-3-phosphate acyltransferase (C14:0) (EC 2.3.1.15), encoded by UG7_RS14055 and UG7_RS14680.
- 1-tetradecanoyl-sn-glycerol 3-phosphate + Myristoyl-ACP (n-C14:0ACP) => acyl carrier protein + 1,2-ditetradecanoyl-sn-glycerol 3-phosphate in the cytosol. 1-tetradecanoyl-sn-glycerol 3-phosphate O-acyltransferase (n-C14:0) (EC 2.3.1.51), encoded by UG7_RS16485.
- 1-tetradecanoyl-sn-glycerol 3-phosphate + H2O => Glycerol 3-phosphate + H+ + tetradecanoate (n-C14:0) in the cytosol. Lysophospholipase L1 (2-acylglycerophosphotidate, n-C14:0) (EC 3.1.1.5), encoded by UG7_RS14420 or UG7_RS16665.
- Glycerol 3-phosphate + cis-tetradec-7-enoyl-[acyl-carrier protein] (n-C14:1) => 1-tetradec-7-enoyl-sn-glycerol 3-phosphate + acyl carrier protein in the cytosol. glycerol-3-phosphate acyltransferase (C14:1) (EC 2.3.1.15), encoded by UG7_RS14680 and UG7_RS14055.
- 1-tetradec-7-enoyl-sn-glycerol 3-phosphate + cis-tetradec-7-enoyl-[acyl-carrier protein] (n-C14:1) => acyl carrier protein + 1,2-ditetradec-7-enoyl-sn-glycerol 3-phosphate in the cytosol. 1-tetradec-7-enoyl-sn-glycerol 3-phosphate O-acyltransferase (n-C14:1) (EC 2.3.1.51), encoded by UG7_RS16485.
- CTP + H+ + 1,2-ditetradec-7-enoyl-sn-glycerol 3-phosphate => CDP-1,2-ditetradec-7-enoylglycerol + Diphosphate in the cytosol. CDP-diacylglycerol synthetase (n-C14:1) (EC 2.7.7.41), encoded by UG7_RS14220.
- CDP-1,2-ditetradec-7-enoylglycerol + Glycerol 3-phosphate => CMP + H+ + Phosphatidylglycerophosphate (ditetradec-7-enoyl, n-C14:1) in the cytosol. Phosphatidylglycerol synthase (n-C14:1) (EC 2.7.8.5), encoded by UG7_RS14330.
- 1-tetradec-7-enoyl-sn-glycerol 3-phosphate + H2O => Glycerol 3-phosphate + H+ + tetradecenoate (n-C14:1) in the cytosol. Lysophospholipase L1 (2-acylglycerophosphotidate, n-C14:1) (EC 3.1.1.5), encoded by UG7_RS14420 or UG7_RS16665.
- Glycerol 3-phosphate + Palmitoyl-ACP (n-C16:0ACP) => 1-hexadecanoyl-sn-glycerol 3-phosphate + acyl carrier protein in the cytosol. glycerol-3-phosphate acyltransferase (C16:0) (EC 2.3.1.15), encoded by UG7_RS14055 and UG7_RS14680.
- 1-hexadecanoyl-sn-glycerol 3-phosphate + Palmitoyl-CoA (n-C16:0CoA) => CoA + 1,2-dihexadecanoyl-sn-glycerol 3-phosphate in the cytosol. palmitoyl-1-acylglycerol-3-phosphate O-acyltransferase (EC 2.3.1.51), encoded by UG7_RS16485.
- CTP + H+ + 1,2-dihexadecanoyl-sn-glycerol 3-phosphate => CDP-1,2-dihexadecanoylglycerol + Diphosphate in the cytosol. CDP-diacylglycerol synthetase (n-C16:0) (EC 2.7.7.41), encoded by UG7_RS14220.
- CDP-1,2-dihexadecanoylglycerol + Glycerol 3-phosphate => CMP + H+ + Phosphatidylglycerophosphate (dihexadecanoyl, n-C16:0) in the cytosol. Phosphatidylglycerol synthase (n-C16:0) (EC 2.7.8.5), encoded by UG7_RS14330.
- 1-hexadecanoyl-sn-glycerol 3-phosphate + Palmitoyl-ACP (n-C16:0ACP) => acyl carrier protein + 1,2-dihexadecanoyl-sn-glycerol 3-phosphate in the cytosol. 1-hexadecanoyl-sn-glycerol 3-phosphate O-acyltransferase (n-C16:0) (EC 2.3.1.51), encoded by UG7_RS16485.
- 1-hexadecanoyl-sn-glycerol 3-phosphate + H2O => Glycerol 3-phosphate + H+ + Hexadecanoate (n-C16:0) in the cytosol. Lysophospholipase L1 (2-acylglycerophosphotidate, n-C16:0) (EC 3.1.1.5), encoded by UG7_RS14420 or UG7_RS16665.
- Glycerol 3-phosphate + cis-hexadec-9-enoyl-[acyl-carrier protein] (n-C16:1) => 1-hexadec-9-enoyl-sn-glycerol 3-phosphate + acyl carrier protein in the cytosol. glycerol-3-phosphate acyltransferase (C16:1) (EC 2.3.1.15), encoded by UG7_RS14055 and UG7_RS14680.
- 1-hexadec-9-enoyl-sn-glycerol 3-phosphate + cis-hexadec-9-enoyl-[acyl-carrier protein] (n-C16:1) => acyl carrier protein + 1,2-dihexadec-9-enoyl-sn-glycerol 3-phosphate in the cytosol. 1-hexadec-7-enoyl-sn-glycerol 3-phosphate O-acyltransferase (n-C16:1) (EC 2.3.1.51), encoded by UG7_RS16485.
- CTP + H+ + 1,2-dihexadec-9-enoyl-sn-glycerol 3-phosphate => CDP-1,2-dihexadec-9-enoylglycerol + Diphosphate in the cytosol. CDP-diacylglycerol synthetase (n-C16:1) (EC 2.7.7.41), encoded by UG7_RS14220.
- CDP-1,2-dihexadec-9-enoylglycerol + Glycerol 3-phosphate => CMP + H+ + Phosphatidylglycerophosphate (dihexadec-9-enoyl, n-C16:1) in the cytosol. Phosphatidylglycerol synthase (n-C16:1) (EC 2.7.8.5), encoded by UG7_RS14330.
- 1-hexadec-9-enoyl-sn-glycerol 3-phosphate + H2O => Glycerol 3-phosphate + H+ + Hexadecenoate (n-C16:1) in the cytosol. Lysophospholipase L1 (2-acylglycerophosphotidate, n-C16:1) (EC 3.1.1.5), encoded by UG7_RS14420 or UG7_RS16665.
- Glycerol 3-phosphate + Octadecanoyl-ACP (n-C18:0ACP) => 1-octadecanoyl-sn-glycerol 3-phosphate + acyl carrier protein in the cytosol. glycerol-3-phosphate acyltransferase (C18:0) (EC 2.3.1.15), encoded by UG7_RS14055 and UG7_RS14680.
- 1-octadecanoyl-sn-glycerol 3-phosphate + Octadecanoyl-ACP (n-C18:0ACP) => acyl carrier protein + 1,2-dioctadecanoyl-sn-glycerol 3-phosphate in the cytosol. 1-octadecanoyl-sn-glycerol 3-phosphate O-acyltransferase (n-C18:0) (EC 2.3.1.51), encoded by UG7_RS16485.
- H2O + 1,2-dioctadecanoyl-sn-glycerol 3-phosphate => 1,2-Diacyl-sn-glycerol (dioctadecanoyl, n-C18:0) + phosphate in the cytosol. Phosphatidate phosphatase (n-C18:0) (EC 3.1.3.4), no gene assigned.
- 1,2-Diacyl-sn-glycerol (dioctadecanoyl, n-C18:0) + ATP => ADP + H+ + 1,2-dioctadecanoyl-sn-glycerol 3-phosphate in the cytosol. diacylglycerol kinase (n-C18:0) (EC 2.7.1.107), encoded by UG7_RS15725.
- 1-octadecanoyl-sn-glycerol 3-phosphate + H2O => Glycerol 3-phosphate + H+ + octadecanoate (n-C18:0) in the cytosol. Lysophospholipase L1 (2-acylglycerophosphotidate, n-C18:0) (EC 3.1.1.5), encoded by UG7_RS14420 or UG7_RS16665.
- Glycerol 3-phosphate + cis-octadec-11-enoyl-[acyl-carrier protein] (n-C18:1) => 1-octadec-11-enoyl-sn-glycerol 3-phosphate + acyl carrier protein in the cytosol. glycerol-3-phosphate acyltransferase (C18:1) (EC 2.3.1.15), encoded by UG7_RS14680 and UG7_RS14055.
- 1-octadec-11-enoyl-sn-glycerol 3-phosphate + cis-octadec-11-enoyl-[acyl-carrier protein] (n-C18:1) => acyl carrier protein + 1,2-dioctadec-11-enoyl-sn-glycerol 3-phosphate in the cytosol. 1-octadec-7-enoyl-sn-glycerol 3-phosphate O-acyltransferase (n-C18:1) (EC 2.3.1.51), encoded by UG7_RS16485.
- CTP + H+ + 1,2-dioctadec-11-enoyl-sn-glycerol 3-phosphate => CDP-1,2-dioctadec-11-enoylglycerol + Diphosphate in the cytosol. CDP-diacylglycerol synthetase (n-C18:1) (EC 2.7.7.41), encoded by UG7_RS14220.
- CDP-1,2-dioctadec-11-enoylglycerol + Glycerol 3-phosphate => CMP + H+ + Phosphatidylglycerophosphate (dioctadec-11-enoyl, n-C18:1) in the cytosol. Phosphatidylglycerol synthase (n-C18:1) (EC 2.7.8.5), encoded by UG7_RS14330.
- 1-octadec-11-enoyl-sn-glycerol 3-phosphate + H2O => Glycerol 3-phosphate + H+ + octadecenoate (n-C18:1) in the cytosol. Lysophospholipase L1 (2-acylglycerophosphotidate, n-C18:1) (EC 3.1.1.5), encoded by UG7_RS14420 or UG7_RS16665.
- fa4coa,Anteiso-C15:0 CoA Anteisopentadecanoyl-CoA + Glycerol 3-phosphate + H+ => 1-anteisopentadecanoyl-sn-glycerol 3-phosphate (12-methyl-tetradecanoyl, anteiso-C15) + CoA in the cytosol. anteisopentadecanoyl-glycerol-3-phosphate O-acyltransferase (EC 2.3.1.15), encoded by UG7_RS14680 and UG7_RS14055.
- 1-anteisopentadecanoyl-sn-glycerol 3-phosphate (12-methyl-tetradecanoyl, anteiso-C15) + fa4coa,Anteiso-C15:0 CoA Anteisopentadecanoyl-CoA => CoA + H+ + 1,2-dianteisopentadecanoyl-sn-glycerol 3-phosphate (12-methyl-tetradecanoyl, anteiso-C15) in the cytosol. anteisopentadecanoyl-1-acylglycerol-3-phosphate O-acyltransferase (EC 2.3.1.51), encoded by UG7_RS16485.
- CTP + H+ + 1,2-dianteisopentadecanoyl-sn-glycerol 3-phosphate (12-methyl-tetradecanoyl, anteiso-C15) => CDP-1,2-dianteisopentadecanoylglycerol (12-methyl-tetradecanoyl, anteiso-C15) + Diphosphate in the cytosol. anteisopentadecanoyl-phosphatidate cytidylyltransferase (EC 2.7.7.41), encoded by UG7_RS14220.
- CDP-1,2-dianteisopentadecanoylglycerol (12-methyl-tetradecanoyl, anteiso-C15) + Glycerol 3-phosphate => CMP + H+ + Phosphatidylglycerophosphate (12-methyl-tetradecanoyl, anteiso-C15) in the cytosol. anteisopentadecanoyl-CDPdiacylglycerolsn-glycerol-3-phosphate 3-phosphatidyltransferase (EC 2.7.8.5), encoded by UG7_RS14330.
- fa12coa,Anteiso-C17:0 CoA Anteisoheptadecanoyl-CoA + Glycerol 3-phosphate => 1-anteisoheptadecanoyl-sn-glycerol 3-phosphate (14-methyl-hexadecanoyl, anteiso-C17) + CoA in the cytosol. anteisoheptadecanoyl-glycerol-3-phosphate O-acyltransferase (EC 2.3.1.15), encoded by UG7_RS14680 and UG7_RS14055.
- 1-anteisoheptadecanoyl-sn-glycerol 3-phosphate (14-methyl-hexadecanoyl, anteiso-C17) + fa12coa,Anteiso-C17:0 CoA Anteisoheptadecanoyl-CoA => CoA + 1,2-dianteisoheptadecanoyl-sn-glycerol 3-phosphate (14-methyl-hexadecanoyl, anteiso-C17) in the cytosol. anteisoheptadecanoyl-1-acylglycerol-3-phosphate O-acyltransferase (EC 2.3.1.51), encoded by UG7_RS16485.
- CTP + H+ + 1,2-dianteisoheptadecanoyl-sn-glycerol 3-phosphate (14-methyl-hexadecanoyl, anteiso-C17) => CDP-1,2-dianteisoheptadecanoylglycerol (14-methyl-hexadecanoyl, anteiso-C17) + Diphosphate in the cytosol. anteisoheptadecanoyl-phosphatidate cytidylyltransferase (EC 2.7.7.41), encoded by UG7_RS14220.
- CDP-1,2-dianteisoheptadecanoylglycerol (14-methyl-hexadecanoyl, anteiso-C17) + Glycerol 3-phosphate => CMP + H+ + Phosphatidylglycerophosphate (14-methyl-hexadecanoyl, anteiso-C17) in the cytosol. anteisoheptadecanoyl-CDPdiacylglycerolsn-glycerol-3-phosphate 3-phosphatidyltransferase (EC 2.7.8.5), encoded by UG7_RS14330.
- H2O + Phosphatidylglycerophosphate (14-methyl-hexadecanoyl, anteiso-C17) => Phosphatidylglycerol (14-methyl-hexadecanoyl, anteiso-C17) + phosphate in the cytosol. anteisoheptadecanoyl-Phosphatidylglycerophosphate phosphohydrolase (EC 3.1.3.27), no gene assigned.
- CDP-1,2-dianteisoheptadecanoylglycerol (14-methyl-hexadecanoyl, anteiso-C17) + L-serine => CMP + H+ + Phosphatidylserine (14-methyl-hexadecanoyl, anteiso-C17) in the cytosol. anteisoheptadecanoyl-CDPdiacylglycerol-serine O-phosphatidyltransferase (EC 2.7.8.8), no gene assigned.
- H+ + Phosphatidylserine (14-methyl-hexadecanoyl, anteiso-C17) => CO2 + Phosphatidylethanolamine (14-methyl-hexadecanoyl, anteiso-C17) in the cytosol. anteisoheptadecanoyl-phosphatidylserine decarboxylase (EC 4.1.1.65), no gene assigned.
- H2O + 1,2-dianteisoheptadecanoyl-sn-glycerol 3-phosphate (14-methyl-hexadecanoyl, anteiso-C17) => 1,2-Dianteisoheptadecanoyl-sn-glycerol + phosphate in the cytosol. anteisoheptadecanoyl-phosphatidic acid phosphatase (EC 3.1.3.4), no gene assigned.
- 1,2-Dianteisoheptadecanoyl-sn-glycerol + UDPglucose <=> H+ + Monoglucosyl-1,2 dianteisoheptadecanoylglycerol + UDP in the cytosol. anteisoheptadecanoyl-UDP-glucosyltransferase (monoglucosyl), encoded by UG7_RS13005.
- Monoglucosyl-1,2 dianteisoheptadecanoylglycerol + UDPglucose <=> Diglucosyl-1,2 dianteisoheptadecanoylglycerol + H+ + UDP in the cytosol. anteisoheptadecanoyl-UDP-glucosyltransferase (diglucosyl), encoded by UG7_RS13005.
- 1,2-Dianteisoheptadecanoyl-sn-glycerol + ATP => ADP + H+ + 1,2-dianteisoheptadecanoyl-sn-glycerol 3-phosphate (14-methyl-hexadecanoyl, anteiso-C17) in the cytosol. anteisoheptadecanoyl-Diacylglycerol kinase (EC 2.7.1.107), encoded by UG7_RS15725.
- Glycerol 3-phosphate + H+ + fa1coa,Iso-C14:0 CoA Isotetradecanoyl-CoA => 1-isotetradecanoyl-sn-glycerol 3-phosphate (12-methyl-tridecanoyl, iso-C14) + CoA in the cytosol. isotetradecanoyl-glycerol-3-phosphate O-acyltransferase (EC 2.3.1.15), encoded by UG7_RS14055 and UG7_RS14680.
- 1-isotetradecanoyl-sn-glycerol 3-phosphate (12-methyl-tridecanoyl, iso-C14) + fa1coa,Iso-C14:0 CoA Isotetradecanoyl-CoA => CoA + H+ + 1,2-diisotetradecanoyl-sn-glycerol 3-phosphate (12-methyl-tridecanoyl, iso-C14) in the cytosol. isotetradecanoyl-1-acylglycerol-3-phosphate O-acyltransferase (EC 2.3.1.51), encoded by UG7_RS16485.
- CTP + H+ + 1,2-diisotetradecanoyl-sn-glycerol 3-phosphate (12-methyl-tridecanoyl, iso-C14) => CDP-1,2-diisotetradecanoylglycerol (12-methyl-tridecanoyl, iso-C14) + Diphosphate in the cytosol. isotetradecanoyl-phosphatidate cytidylyltransferase (EC 2.7.7.41), encoded by UG7_RS14220.